Path2Models BMID000000141368: Tyrosine metabolism
Organism: Pelodictyon phaeoclathratiforme (strain DSM 5477 / BU-1)
5 reactions and 3 genes.
The model assigns no subsystems; reactions are grouped by the KEGG pathway of their KEGG reaction, so a group may be only a fragment of its pathway. Arrows are two-way because the pipeline did not curate directions.

reaction | equation | compartment | EC | gene rule | PMID
MNXR4909_i: Succinate-semialdehyde:NAD+ oxidoreductase | 2 H(+) + NADH(2-) + succinate(2-) <-> 4-oxobutanoate + H2O + NAD(+) | intracellular | 1.2.1.16, 1.2.1.24 | Ppha_2399 | -
MNXR4910_i: Succinate-semialdehyde:NADP+ oxidoreductase | 2 H(+) + succinate(2-) + NADPH <-> 4-oxobutanoate + H2O + NADP(+) | intracellular | 1.2.1.16, 1.2.1.79 | Ppha_2399 | -
MNXR32524_i: L-tyrosine:2-oxoglutarate aminotransferase | 2-oxoglutarate + L-tyrosine zwitterion <-> 3-(4-hydroxyphenyl)pyruvate + L-glutamate | intracellular | 2.6.1.1, 2.6.1.5, 2.6.1.57, 2.6.1.9 | Ppha_1193 or Ppha_1156 | -
MNXR14134_i: L-Tyrosine:oxygen oxidoreductase (deaminating) | H(+) + H2O + dioxygen + L-tyrosine zwitterion <-> H(+) + NH4(+) + 3-(4-hydroxyphenyl)pyruvate + hydrogen peroxide | intracellular | 1.4.3.2 | Ppha_1156 or Ppha_1193 | -
MNXR18726_i: L-tyrosine:pyruvate aminotransferase | pyruvate + L-tyrosine zwitterion <-> 3-(4-hydroxyphenyl)pyruvate + L-alanine zwitterion | intracellular | 2.6.1.58 | Ppha_1156 or Ppha_1193 | -

Genes: Ppha_2399, Ppha_1193, Ppha_1156